m9-EX_glc_e7.44-imipenem_7minContext_Model (extrevaro/e-merlin): Fatty Acid Metabolism
Organism: Pseudomonas putida KT2440
132 reactions and 12 genes.
The model file names no subsystems; reactions are grouped by the subsystem or pathway that their identifiers have in BiGG, VMH, KEGG or MetaCyc, so a group may be only a fragment of its pathway.

reaction | equation | compartment | EC | gene rule | PMID
ECOAH25: 3 hydroxyacyl CoA dehydratase  3 hydroxy  11Z  octadecenyl CoA | 3 hydroxy 11Z octadecenyl CoA <=> H2O + Trans cis octadeca 2 11 dienoyl CoA | cytosol | - | PP_2136 or PP_2217 | -
ACOAD22f: Acyl CoA dehydrogenase  vaccenyl CoA | Flavin adenine dinucleotide oxidized + Vaccenyl coenzyme A <=> Flavin adenine dinucleotide reduced + Trans cis octadeca 2 11 dienoyl CoA | cytosol | - | PP_1893 | -
ECOAH26: 3 hydroxyacyl CoA dehydratase  3 hydroxy  9Z  hexadecenyl CoA | S 3 hydroxy 9Z hexadecenyl CoA <=> H2O + (E)-hexadec-2-enoyl-CoA | cytosol | - | PP_2136 or PP_2217 | -
ACOAD23f: Acyl CoA dehydrogenase  cis hexadec 9 enoyl CoA | Flavin adenine dinucleotide oxidized + Hexadecenoyl-CoA (n-C16:1CoA) <=> Flavin adenine dinucleotide reduced + (E)-hexadec-2-enoyl-CoA | cytosol | - | PP_1893 | -
ECOAH27: 3 hydroxyacyl CoA dehydratase  3 hydroxy  7Z  tetradecenyl CoA | S 3 hydroxy 7Z tetradecenyl CoA <=> H2O + Trans cis tetradeca 2 7 dienoyl CoA | cytosol | - | PP_2136 or PP_2217 | -
ACOAD24f: Acyl CoA dehydrogenase  cis tetradec 7 enoyl CoA | Flavin adenine dinucleotide oxidized + Tetradecenoyl-CoA (n-C14:1CoA) <=> Flavin adenine dinucleotide reduced + Trans cis tetradeca 2 7 dienoyl CoA | cytosol | - | PP_1893 | -
ECOAH28: 3 hydroxyacyl CoA dehydratase  3 hydroxy  5Z  dodedecenyl CoA | S 3 hydroxy 5Z dodedecenyl CoA <=> Trans cis dodedeca 2 5 dienoyl CoA + H2O | cytosol | - | PP_2136 or PP_2217 | -
ACOAD25f: Acyl CoA dehydrogenase  cis dodedec 5 enoyl CoA  C121d5 | Cis dodedec 5 enoyl CoA + Flavin adenine dinucleotide oxidized <=> Trans cis dodedeca 2 5 dienoyl CoA + Flavin adenine dinucleotide reduced | cytosol | - | PP_1893 | -
ECOAH29: 3 hydroxyacyl CoA dehydratase  3 hydroxy  9Z  octadecenyl CoA | S 3 hydroxy 9Z octadecenyl CoA <=> H2O + Trans cis octadeca 2 9 dienoyl CoA | cytosol | - | PP_2136 or PP_2217 | -
ACOAD26f: Acyl CoA dehydrogenase  acyl CoA dehydrogenase  oleicyl CoA   C181d9 | Flavin adenine dinucleotide oxidized + Octadecenoyl-CoA (n-C18:1CoA) <=> Flavin adenine dinucleotide reduced + Trans cis octadeca 2 9 dienoyl CoA | cytosol | - | PP_1893 | -
ECOAH30: 3 hydroxyacyl CoA dehydratase  3 hydroxy  7Z  hexadecenyl CoA | S 3 hydroxy 7Z hexadecenyl CoA <=> H2O + Trans cis hexadeca 2 7 dienoyl CoA | cytosol | - | PP_2136 or PP_2217 | -
ACOAD27f: Acyl CoA dehydrogenase  cis hexadec 7 enoyl CoA | Flavin adenine dinucleotide oxidized + Cis hexadec 7 enoyl CoA <=> Flavin adenine dinucleotide reduced + Trans cis hexadeca 2 7 dienoyl CoA | cytosol | - | PP_1893 | -
ECOAH31: 3 hydroxyacyl CoA dehydratase  3 hydroxy  5Z  tetradecenyl CoA | 3-hydroxy-(5Z)-dodecenoyl-CoA <=> H2O + Trans cis tetradeca 2 5 dienoyl CoA | cytosol | - | PP_2136 or PP_2217 | -
ACOAD28f: Acyl CoA dehydrogenase  cis tetradec 5 enoyl CoA | Flavin adenine dinucleotide oxidized + Cis tetradec 5 enoyl CoATetradecenoyl CoA n C141d5CoA <=> Flavin adenine dinucleotide reduced + Trans cis tetradeca 2 5 dienoyl CoA | cytosol | - | PP_1893 | -
ECOAH32: 3 hydroxyacyl CoA dehydratase  3 hydroxy  6Z  octadecenyl CoA | S 3 hydroxy 6Z octadecenyl CoA <=> H2O + Trans cis octadeca 2 6 dienoyl CoA | cytosol | - | PP_2136 or PP_2217 | -
ACOAD29f: Acyl CoA dehydrogenase  petroselenyl CoA | Flavin adenine dinucleotide oxidized + Petroselenic coenzyme A <=> Flavin adenine dinucleotide reduced + Trans cis octadeca 2 6 dienoyl CoA | cytosol | - | PP_1893 | -
ECOAH33: 3 hydroxyacyl CoA dehydratase  3 hydroxy  4Z  hexadecenyl CoA | S 3 hydroxy 4Z hexadecenyl CoA <=> H2O + Trans cis hexadeca 2 4 dienoyl CoA | cytosol | - | PP_2136 or PP_2217 | -
ACOAD30f: Acyl CoA dehydrogenase  cis hexadec 4 enoyl CoA | Flavin adenine dinucleotide oxidized + Cis hexadec 4 enoyl CoA <=> Flavin adenine dinucleotide reduced + Trans cis hexadeca 2 4 dienoyl CoA | cytosol | - | PP_1893 | -
ECOAH34: 3 hydroxyacyl CoA dehydratase  3 hydroxy  9Z 12Z  octadec dienyl CoA | S 3 hydroxy 9Z 12Z octadecedienyl CoA <=> Trans cis cis octadeca 2 9 12 trienoyl CoA + H2O | cytosol | - | PP_2136 or PP_2217 | -
ACOAD31f: Acyl CoA dehydrogenase  linoleic coenzyme A | Flavin adenine dinucleotide oxidized + Linoleic coenzyme A <=> Flavin adenine dinucleotide reduced + Trans cis cis octadeca 2 9 12 trienoyl CoA | cytosol | - | PP_1893 | -
ECOAH35: 3 hydroxyacyl CoA dehydratase  3 hydroxy  7Z 10Z  hexadec dienyl CoA | 3-hydroxy-(7Z,10Z)-hexadecadienoyl-CoA <=> H2O + Trans cis cis hexadeca 2 7 10 trienoyl CoA | cytosol | - | PP_2136 or PP_2217 | -
ACOAD32f: Acyl CoA dehydrogenase  cis cis hexadec 7 10 dienoyl CoA | Flavin adenine dinucleotide oxidized + Cis cis hexadec 7 10 dienoyl CoA <=> Flavin adenine dinucleotide reduced + Trans cis cis hexadeca 2 7 10 trienoyl CoA | cytosol | - | PP_1893 | -
ECOAH36: 3 hydroxyacyl CoA dehydratase  3 hydroxy  5Z 8Z  tetradec dienyl CoA | S 3 hydroxy 5Z 8Z tetradecedienyl CoA <=> H2O + Trans cis cis tetradec 2 5 8 trienoyl CoA | cytosol | - | PP_2136 or PP_2217 | -
ACOAD33f: Acyl CoA dehydrogenase  cis cis tetradec 5 8 dienoyl CoA | Flavin adenine dinucleotide oxidized + Cis cis tetradec 5 8 dienoyl CoA <=> Flavin adenine dinucleotide reduced + Trans cis cis tetradec 2 5 8 trienoyl CoA | cytosol | - | PP_1893 | -
ECOAH37: 3 hydroxyacyl CoA dehydratase  3 hydroxy  6Z  dodedecenyl CoA | S 3 hydroxy 6Z dodedecenyl CoA <=> Trans cis dodedec 2 6 dienoyl CoA + H2O | cytosol | - | PP_2136 or PP_2217 | -
ECOAH38: 3 hydroxyacyl CoA dehydratase  3 hydroxy  4Z  decenyl CoA | 3 Hydroxy 4Z decenoyl CoA <=> 2 trans 4 cis decadienoyl CoA + H2O | cytosol | - | PP_2136 or PP_2217 | -
ACOAD34f: Acyl CoA dehydrogenase  4 cis decenoyl CoA | 4 cis decenoyl CoA + Flavin adenine dinucleotide oxidized <=> 2 trans 4 cis decadienoyl CoA + Flavin adenine dinucleotide reduced | cytosol | - | PP_1893 | -
FACOAL181d11tpp: Fatty acid CoA ligase  octadecenoate transport via vectoral Co A coupling | ATP C10H12N5O13P3 [cytosol] + Coenzyme A [cytosol] + H+ [periplasm] + Vaccenic acid [periplasm] => AMP C10H12N5O7P [cytosol] + H+ [cytosol] + Diphosphate [cytosol] + Vaccenyl coenzyme A [cytosol] | several | - | PP_2213 or PP_4549 or PP_4550 | -
HMR_0260: Palmitoyl Coenzyme A Hydrolase | H2O + Vaccenyl coenzyme A => Coenzyme A + H+ + Vaccenic acid | cytosol | - | PP_4762 | -
FACOAL181d6t2pp: Fatty acid CoA ligase  petroselenic acid transport via vectoral Co A coupling | ATP C10H12N5O13P3 [cytosol] + Coenzyme A [cytosol] + H+ [periplasm] + Petroselaidic acid [periplasm] => AMP C10H12N5O7P [cytosol] + H+ [cytosol] + Diphosphate [cytosol] + Petroselenic coenzyme A [cytosol] | several | - | PP_2213 or PP_4549 or PP_4550 | -
FACOAL182t2pp: Fatty acid CoA ligase  linoleic acid transport via vectoral Co A coupling | ATP C10H12N5O13P3 [cytosol] + Coenzyme A [cytosol] + H+ [periplasm] + Linoleic acid (all cis C18:2) n-6 [periplasm] => AMP C10H12N5O7P [cytosol] + H+ [cytosol] + Linoleic coenzyme A [cytosol] + Diphosphate [cytosol] | several | - | PP_2213 or PP_4549 or PP_4550 | -
FACOAE1829Z12Z: Linoleoyl-CoA hydrolase (18:2(9Z,12Z)) | H2O + Linoleic coenzyme A => Coenzyme A + H+ + Linoleic acid (all cis C18:2) n-6 | cytosol | 3.1.2, 3.1.2.2 | PP_4762 | -
FACOAL70t2pp: Fatty acid  CoA ligase  heptanoate transport via vectoral Co A coupling | ATP C10H12N5O13P3 [cytosol] + Coenzyme A [cytosol] + H+ [periplasm] + Heptanoate [periplasm] => AMP C10H12N5O7P [cytosol] + H+ [cytosol] + Heptanoyl-COA [cytosol] + Diphosphate [cytosol] | several | - | PP_2213 or PP_4549 or PP_4550 | -
FACOAE70: Fatty acid CoA thioesterase  heptanoate | H2O + Heptanoyl-COA => Coenzyme A + H+ + Heptanoate | cytosol | - | PP_4762 | -
ACOAD10f: Acyl CoA dehydrogenase  heptanoyl CoA | Flavin adenine dinucleotide oxidized + Heptanoyl-COA <=> Flavin adenine dinucleotide reduced + Hep 2 enoyl CoA | cytosol | - | PP_1893 | -
ECOAH14: 3 hydroxyacyl CoA dehydratase  3 hydroxyheptanoyl CoA | H2O + Hep 2 enoyl CoA <=> 3 Hydroxyheptanoyl CoA | cytosol | - | PP_2136 or PP_2217 | -
HACD10i: 3 hydroxyacyl CoA dehydrogenase   3 oxoheptaryl CoA | 3 Hydroxyheptanoyl CoA + Nicotinamide adenine dinucleotide => 3 oxoheptanoyl CoA + H+ + Nicotinamide adenine dinucleotide - reduced | cytosol | - | PP_2136 or PP_2214 | -
KAT10: Acetyl CoA C acyltransferase  3 oxoheptaryl CoA | 3 oxoheptanoyl CoA + Coenzyme A => Acetyl-CoA + Pentanoyl-CoA | cytosol | - | PP_2137 or PP_2215 | -
FACOAE50: Fatty acid CoA thioesterase  pentanoate | H2O + Pentanoyl-CoA => Coenzyme A + H+ + Pentanoate | cytosol | - | PP_4762 | -
FACOAL90t2pp: Fatty acid  CoA ligase  nonanoic acid transport via vectoral Co A coupling | ATP C10H12N5O13P3 [cytosol] + Coenzyme A [cytosol] + H+ [periplasm] + Nonanoate C9H17O2 [periplasm] => AMP C10H12N5O7P [cytosol] + H+ [cytosol] + Nonanoyl CoA [cytosol] + Diphosphate [cytosol] | several | - | PP_2213 or PP_4549 or PP_4550 | -
FACOAE90: Fatty acid CoA thioesterase  nonanoate | H2O + Nonanoyl CoA => Coenzyme A + H+ + Nonanoate C9H17O2 | cytosol | - | PP_4762 | -
ACOAD11f: Acyl CoA dehydrogenase  nonanoyl CoA | Flavin adenine dinucleotide oxidized + Nonanoyl CoA <=> Flavin adenine dinucleotide reduced + Nona 2 enoyl CoA | cytosol | - | PP_1893 | -
ECOAH15: 3 hydroxyacyl CoA dehydratase  3 hydroxynonanoyl CoA | H2O + Nona 2 enoyl CoA <=> 3 Hydroxynonanoyl CoA | cytosol | - | PP_2136 or PP_2217 | -
HACD11i: 3 hydroxyacyl CoA dehydrogenase  3 oxononaryl CoA | 3 Hydroxynonanoyl CoA + Nicotinamide adenine dinucleotide => 3 Oxononanoyl CoA + H+ + Nicotinamide adenine dinucleotide - reduced | cytosol | - | PP_2136 or PP_2214 | -
KAT11: Acetyl CoA C acyltransferase  3 oxononaryl CoA | 3 Oxononanoyl CoA + Coenzyme A => Acetyl-CoA + Heptanoyl-COA | cytosol | - | PP_2137 or PP_2215 | -
FACOALP100t2pp: Fatty acid  CoA ligase  Phenyl decanoate transport via vectoral Co A coupling | ATP C10H12N5O13P3 [cytosol] + Coenzyme A [cytosol] + H+ [periplasm] + 10 Phenyldecanoic acid [periplasm] => AMP C10H12N5O7P [cytosol] + H+ [cytosol] + Phenyl Decanoyl CoA Phe C100CoA [cytosol] + Diphosphate [cytosol] | several | - | PP_2213 or PP_4549 or PP_4550 | -
ACOAD12f: Acyl CoA dehydrogenase  Phenyldecanoyl CoA | Flavin adenine dinucleotide oxidized + Phenyl Decanoyl CoA Phe C100CoA <=> Flavin adenine dinucleotide reduced + Phenyl deca 2 enoyl CoA | cytosol | - | PP_0368 or PP_1893 | -
ECOAH16: 3 hydroxyacyl CoA dehydratase  3 hydroxyphenyldecanoyl CoA | H2O + Phenyl deca 2 enoyl CoA <=> 3 Hydroxyphenyldecanoyl CoA | cytosol | - | PP_2136 or PP_2217 | -
HACD12i: 3 hydroxyacyl CoA dehydrogenase  3 oxophenydecanoyl CoA | 3 Hydroxyphenyldecanoyl CoA + Nicotinamide adenine dinucleotide => 3 Oxophenyldecanoyl CoA + H+ + Nicotinamide adenine dinucleotide - reduced | cytosol | - | PP_2136 | -
KAT12: Acetyl CoA C acyltransferase  3 oxophenyldecanoyl CoA | 3 Oxophenyldecanoyl CoA + Coenzyme A => Acetyl-CoA + Phenyl Octanoyl CoA Phe C80CoA | cytosol | - | PP_2137 | -
ACOAD14f: Acyl CoA dehydrogenase  Phenyloctanoyl CoA | Flavin adenine dinucleotide oxidized + Phenyl Octanoyl CoA Phe C80CoA <=> Flavin adenine dinucleotide reduced + Phenyl octa 2 enoyl CoA | cytosol | - | PP_0368 or PP_1893 | -
ECOAH18: 3 hydroxyacyl CoA dehydratase  3 hydroxyphenyloctanoyl CoA | H2O + Phenyl octa 2 enoyl CoA <=> 3 Hydroxyphenyloctanoyl CoA | cytosol | - | PP_2136 or PP_2217 | -
HACD14i: 3 hydroxyacyl CoA dehydrogenase  3 oxophenyoctanoyl CoA | 3 Hydroxyphenyloctanoyl CoA + Nicotinamide adenine dinucleotide => 3 Oxophenyloctanoyl CoA + H+ + Nicotinamide adenine dinucleotide - reduced | cytosol | - | PP_2136 | -
KAT14: Acetyl CoA C acyltransferase  3 oxophenyloctanoyl CoA | 3 Oxophenyloctanoyl CoA + Coenzyme A => Acetyl-CoA + Phenyl Hexanoyl CoA Phe C160CoA | cytosol | - | PP_2137 | -
ACOAD16f: Acyl CoA dehydrogenase  Phenylhexanoyl CoA | Flavin adenine dinucleotide oxidized + Phenyl Hexanoyl CoA Phe C160CoA <=> Flavin adenine dinucleotide reduced + Phenyl hexa 2 enoyl CoA | cytosol | - | PP_0368 or PP_1893 | -
ECOAH20: 3 hydroxyacyl CoA dehydratase  3 hydroxyphenylhexanoyl CoA | H2O + Phenyl hexa 2 enoyl CoA <=> 3 Hydroxyphenylhexanoyl CoA | cytosol | - | PP_2136 or PP_2217 | -
HACD16i: 3 hydroxyacyl CoA dehydrogenase  3 oxophenyhexanoyl CoA | 3 Hydroxyphenylhexanoyl CoA + Nicotinamide adenine dinucleotide => 3 Oxophenylhexanoyl CoA + H+ + Nicotinamide adenine dinucleotide - reduced | cytosol | - | PP_2136 | -
KAT16: Acetyl CoA C acyltransferase  3 oxophenylhexanoyl CoA | 3 Oxophenylhexanoyl CoA + Coenzyme A => Acetyl-CoA + 4 Phenyl butyryl CoA Phe C4CoA | cytosol | - | PP_2137 | -
ACOAD18f: Acyl CoA dehydrogenase  Phenylbutyryl CoA | Flavin adenine dinucleotide oxidized + 4 Phenyl butyryl CoA Phe C4CoA <=> Flavin adenine dinucleotide reduced + 4 Phenyl but 2 enoyl CoA | cytosol | - | PP_0368 or PP_1893 | -
ECOAH22: 3 hydroxyacyl CoA dehydratase  3 hydroxyphenylbutyryl CoA | H2O + 4 Phenyl but 2 enoyl CoA <=> 3 Hydroxyphenylbutanoyl CoA | cytosol | - | PP_2136 or PP_2217 | -
HACD18i: 3 hydroxyacyl CoA dehydrogenase  3 oxophenybutyryl CoA | 3 Hydroxyphenylbutanoyl CoA + Nicotinamide adenine dinucleotide => 3 Oxophenylbutanoyl CoA + H+ + Nicotinamide adenine dinucleotide - reduced | cytosol | - | PP_2136 | -
KAT18: Acetyl CoA C acyltransferase  3 oxophenylbutyryl CoA | 3 Oxophenylbutanoyl CoA + Coenzyme A => Acetyl-CoA + Phenylacetyl-CoA | cytosol | - | PP_2137 | -
FACOALP50t2pp: Fatty acid  CoA ligase  Phenyl pentanoate transport via vectoral Co A coupling | ATP C10H12N5O13P3 [cytosol] + Coenzyme A [cytosol] + H+ [periplasm] + 5 phenylvaleric acid [periplasm] => AMP C10H12N5O7P [cytosol] + H+ [cytosol] + Diphosphate [cytosol] + Phenyl Pentanoyl CoA Phe C50CoA [cytosol] | several | - | PP_2213 or PP_4549 or PP_4550 | -
ACOAD17f: Acyl CoA dehydrogenase  Phenylpentanoyl CoA | Flavin adenine dinucleotide oxidized + Phenyl Pentanoyl CoA Phe C50CoA <=> Flavin adenine dinucleotide reduced + Phenyl pent 2 enoyl CoA | cytosol | - | PP_0368 or PP_1893 | -
ECOAH21: 3 hydroxyacyl CoA dehydratase  3 hydroxyphenylpentanoyl CoA | H2O + Phenyl pent 2 enoyl CoA <=> 3 Hydroxyphenylpentanoyl CoA | cytosol | - | PP_2136 or PP_2217 | -
HACD17i: 3 hydroxyacyl CoA dehydrogenase  3 oxophenypentanoyl CoA | 3 Hydroxyphenylpentanoyl CoA + Nicotinamide adenine dinucleotide => 3 Oxophenylpentanoyl CoA + H+ + Nicotinamide adenine dinucleotide - reduced | cytosol | - | PP_2136 | -
KAT17: Acetyl CoA C acyltransferase  3 oxophenylpentaoyl CoA | 3 Oxophenylpentanoyl CoA + Coenzyme A => Acetyl-CoA + 3 Phenyl propionyl CoA Phe C30 CoA | cytosol | - | PP_2137 | -
ACOAD19f: Acyl CoA dehydrogenase  Phenylpropionyl CoA | Flavin adenine dinucleotide oxidized + 3 Phenyl propionyl CoA Phe C30 CoA <=> Cinnamoyl CoA + Flavin adenine dinucleotide reduced | cytosol | - | PP_0368 or PP_1893 | -
CINNMCOAH: Cinnamoyl CoA Hydrolase | Cinnamoyl CoA + H2O => Trans-Cinnamate + Coenzyme A + H+ | cytosol | - | - | -
FACOALP60t2pp: Fatty acid  CoA ligase  Phenyl hexanoate transport via vectoral Co A coupling | ATP C10H12N5O13P3 [cytosol] + Coenzyme A [cytosol] + H+ [periplasm] + 6 Phenylhexanoic acid [periplasm] => AMP C10H12N5O7P [cytosol] + H+ [cytosol] + Phenyl Hexanoyl CoA Phe C160CoA [cytosol] + Diphosphate [cytosol] | several | - | PP_2213 or PP_4549 or PP_4550 | -
FACOALP70t2pp: Fatty acid  CoA ligase  Phenyl heptanoate transport via vectoral Co A coupling | ATP C10H12N5O13P3 [cytosol] + Coenzyme A [cytosol] + H+ [periplasm] + 7 Phenylheptanoic acid [periplasm] => AMP C10H12N5O7P [cytosol] + H+ [cytosol] + Phenyl Heptanoyl CoA Phe C70CoA [cytosol] + Diphosphate [cytosol] | several | - | PP_2213 or PP_4549 or PP_4550 | -
ACOAD15f: Acyl CoA dehydrogenase  Phenylheptanoyl CoA | Flavin adenine dinucleotide oxidized + Phenyl Heptanoyl CoA Phe C70CoA <=> Flavin adenine dinucleotide reduced + Phenyl hepta 2 enoyl CoA | cytosol | - | PP_0368 or PP_1893 | -
ECOAH19: 3 hydroxyacyl CoA dehydratase  3 hydroxyphenylheptanoyl CoA | H2O + Phenyl hepta 2 enoyl CoA <=> 3 Hydroxyphenylheptanoyl CoA | cytosol | - | PP_2136 or PP_2217 | -
HACD15i: 3 hydroxyacyl CoA dehydrogenase  3 oxophenyheptanoyl CoA | 3 Hydroxyphenylheptanoyl CoA + Nicotinamide adenine dinucleotide => 3 Oxophenylheptanoyl CoA + H+ + Nicotinamide adenine dinucleotide - reduced | cytosol | - | PP_2136 | -
KAT15: Acetyl CoA C acyltransferase  3 oxophenylheptanoyl CoA | 3 Oxophenylheptanoyl CoA + Coenzyme A => Acetyl-CoA + Phenyl Pentanoyl CoA Phe C50CoA | cytosol | - | PP_2137 | -
FACOALP80t2pp: Fatty acid  CoA ligase  Phenyl octanoate transport via vectoral Co A coupling | ATP C10H12N5O13P3 [cytosol] + Coenzyme A [cytosol] + H+ [periplasm] + 8 Phenyloctanoic acid [periplasm] => AMP C10H12N5O7P [cytosol] + H+ [cytosol] + Phenyl Octanoyl CoA Phe C80CoA [cytosol] + Diphosphate [cytosol] | several | - | PP_2213 or PP_4549 or PP_4550 | -
FACOALP90t2pp: Fatty acid  CoA ligase  Phenyl nonanoate transport via vectoral Co A coupling | ATP C10H12N5O13P3 [cytosol] + Coenzyme A [cytosol] + H+ [periplasm] + 9 Phenylnonanoic acid [periplasm] => AMP C10H12N5O7P [cytosol] + H+ [cytosol] + Phenyl nonanoyl CoA Phe C90CoA [cytosol] + Diphosphate [cytosol] | several | - | PP_2213 or PP_4549 or PP_4550 | -
ACOAD13f: Acyl CoA dehydrogenase  Phenylnonanoyl CoA | Flavin adenine dinucleotide oxidized + Phenyl nonanoyl CoA Phe C90CoA <=> Flavin adenine dinucleotide reduced + Phenyl nona 2 enoyl CoA | cytosol | - | PP_0368 or PP_1893 | -
ECOAH17: 3 hydroxyacyl CoA dehydratase  3 hydroxyphenylnonanoyl CoA | H2O + Phenyl nona 2 enoyl CoA <=> 3 Hydroxyphenylnonanoyl CoA | cytosol | - | PP_2136 or PP_2217 | -
HACD13i: 3 hydroxyacyl CoA dehydrogenase  3 oxophenynonanoyl CoA | 3 Hydroxyphenylnonanoyl CoA + Nicotinamide adenine dinucleotide => 3 Oxophenylnonanoyl CoA + H+ + Nicotinamide adenine dinucleotide - reduced | cytosol | - | PP_2136 | -
KAT13: Acetyl CoA C acyltransferase  3 oxophenylnonanoyl CoA | 3 Oxophenylnonanoyl CoA + Coenzyme A => Acetyl-CoA + Phenyl Heptanoyl CoA Phe C70CoA | cytosol | - | PP_2137 | -
FACOALT60t2pp: Fatty acid  CoA ligase  6 acetylthiohexanoate transport via vectoral Co A coupling | 6 acetylthiohexanoic acid [periplasm] + ATP C10H12N5O13P3 [cytosol] + Coenzyme A [cytosol] + H+ [periplasm] => 6 Acetylthiohexanoyl CoA [cytosol] + AMP C10H12N5O7P [cytosol] + H+ [cytosol] + Diphosphate [cytosol] | several | - | PP_2213 or PP_4549 or PP_4550 | -
ACOAD20f: Acyl CoA dehydrogenase  6 acetylthiohexanoyl CoA | 6 Acetylthiohexanoyl CoA + Flavin adenine dinucleotide oxidized <=> 6 acetylthiohex 2 enoyl CoA + Flavin adenine dinucleotide reduced | cytosol | - | PP_1893 | -
ECOAH23: 3 hydroxyacyl CoA dehydratase  3 hydroxy 6 acetylthiohexanoyl CoA | 6 acetylthiohex 2 enoyl CoA + H2O <=> 3 Hydroxy 6 acetylthiohexanoyl CoA | cytosol | - | PP_2136 or PP_2217 | -
HACD19i: 3 hydroxyacyl CoA dehydrogenase  3 oxo 6acetylthiohexanoyl CoA | 3 Hydroxy 6 acetylthiohexanoyl CoA + Nicotinamide adenine dinucleotide => 3 Oxo 6 acetylthiohexanoyl CoA + H+ + Nicotinamide adenine dinucleotide - reduced | cytosol | - | PP_2136 or PP_2214 | -
KAT19: Acetyl CoA C acyltransferase  3 oxo 6 acetylthiohexanoyl CoA | 3 Oxo 6 acetylthiohexanoyl CoA + Coenzyme A => 4 Acetylthiobutanoyl CoA + Acetyl-CoA | cytosol | - | PP_2137 or PP_2215 | -
ACOAD21f: Acyl CoA dehydrogenase  4 acetylthiobutanoyl CoA | 4 Acetylthiobutanoyl CoA + Flavin adenine dinucleotide oxidized <=> 4 acetylthiobut 2 enoyl CoA + Flavin adenine dinucleotide reduced | cytosol | - | PP_1893 | -
ECOAH24: 3 hydroxyacyl CoA dehydratase  3 hydroxy 4 acetylthiobutanoyl CoA | 4 acetylthiobut 2 enoyl CoA + H2O <=> 3 Hydroxy 4 acetylthiobutanyl CoA | cytosol | - | PP_2136 or PP_2217 | -
HACD20i: 3 hydroxyacyl CoA dehydrogenase  3 oxo  11Z  octadecenyl CoA | 3 hydroxy 11Z octadecenyl CoA + Nicotinamide adenine dinucleotide => 3 oxo 11Z octadecenyl CoA + H+ + Nicotinamide adenine dinucleotide - reduced | cytosol | - | PP_2136 or PP_2214 | -
KAT20: Acetyl CoA C acyltransferase  cis hexadec 9 enoyl CoA | 3 oxo 11Z octadecenyl CoA + Coenzyme A => Acetyl-CoA + Hexadecenoyl-CoA (n-C16:1CoA) | cytosol | - | PP_2137 or PP_2215 | -
HACD21i: 3 hydroxyacyl CoA dehydrogenase  3 oxo  9Z  hexadecenyl CoA | S 3 hydroxy 9Z hexadecenyl CoA + Nicotinamide adenine dinucleotide => 3 oxo 9Z hexadecenyl CoA + H+ + Nicotinamide adenine dinucleotide - reduced | cytosol | - | PP_2136 or PP_2214 | -
KAT21: Acetyl CoA C acyltransferase  cis tetradec 7 enoyl CoA | 3 oxo 9Z hexadecenyl CoA + Coenzyme A => Acetyl-CoA + Tetradecenoyl-CoA (n-C14:1CoA) | cytosol | - | PP_2137 or PP_2215 | -
HACD22i: 3 hydroxyacyl CoA dehydrogenase  3 oxo  7Z  tetradecenyl CoA | S 3 hydroxy 7Z tetradecenyl CoA + Nicotinamide adenine dinucleotide => 3 oxo 7Z tetradecenyl CoA + H+ + Nicotinamide adenine dinucleotide - reduced | cytosol | - | PP_2136 or PP_2214 | -
KAT22: Acetyl CoA C acyltransferase  cis dodedec 5 enoyl CoA  C121d5 | 3 oxo 7Z tetradecenyl CoA + Coenzyme A => Acetyl-CoA + Cis dodedec 5 enoyl CoA | cytosol | - | PP_2137 or PP_2215 | -
HACD23i: 3 hydroxyacyl CoA dehydrogenase  3 oxo  5Z  dodedecenyl CoA | S 3 hydroxy 5Z dodedecenyl CoA + Nicotinamide adenine dinucleotide => 3 oxo 5Z dodedecenyl CoA + H+ + Nicotinamide adenine dinucleotide - reduced | cytosol | - | PP_2136 or PP_2214 | -
KAT23: Acetyl CoA C acyltransferase  cis dec 3 enoyl CoA  C101d3 | 3 oxo 5Z dodedecenyl CoA + Coenzyme A => Acetyl-CoA + 1-decanoyl-CoA | cytosol | - | PP_2137 or PP_2215 | -
23CTI1: Decenyl coa cis trans isomerization  cis dec 3 enoyl CoA | 1-decanoyl-CoA => Trans-Dec-2-enoyl-CoA | cytosol | - | PP_2136 | -
HACD24i: 3 hydroxyacyl CoA dehydrogenase  3 oxo  9Z  octadecenyl CoA | S 3 hydroxy 9Z octadecenyl CoA + Nicotinamide adenine dinucleotide => 3 oxo 9Z octadecenyl CoA + H+ + Nicotinamide adenine dinucleotide - reduced | cytosol | - | PP_2136 or PP_2214 | -
KAT24: Acetyl CoA C acyltransferase  cis hexadec 7 enoyl CoA | 3 oxo 9Z octadecenyl CoA + Coenzyme A => Acetyl-CoA + Cis hexadec 7 enoyl CoA | cytosol | - | PP_2137 or PP_2215 | -
HACD25i: 3 hydroxyacyl CoA dehydrogenase  3 oxo  7Z  hexadecenyl CoA | S 3 hydroxy 7Z hexadecenyl CoA + Nicotinamide adenine dinucleotide => 3 oxo 7Z hexadecenyl CoA + H+ + Nicotinamide adenine dinucleotide - reduced | cytosol | - | PP_2136 or PP_2214 | -
KAT25: Acetyl CoA C acyltransferase  cis tetradec 5 enoyl CoA | 3 oxo 7Z hexadecenyl CoA + Coenzyme A => Acetyl-CoA + Cis tetradec 5 enoyl CoATetradecenoyl CoA n C141d5CoA | cytosol | - | PP_2137 or PP_2215 | -
HACD26i: 3 hydroxyacyl CoA dehydrogenase  3 oxo  5Z  tetradecenyl CoA | 3-hydroxy-(5Z)-dodecenoyl-CoA + Nicotinamide adenine dinucleotide => 3 oxo 5Z tetradecenyl CoA + H+ + Nicotinamide adenine dinucleotide - reduced | cytosol | - | PP_2136 or PP_2214 | -
KAT26: Acetyl CoA C acyltransferase  cis dodedec 3 enoyl CoA  C121d3 | 3 oxo 5Z tetradecenyl CoA + Coenzyme A => Acetyl-CoA + Cis dodedec 3 enoyl CoAdodedecenoyl CoA n C121d3CoA | cytosol | - | PP_2137 or PP_2215 | -
23CTI2: Dodecenyl coa cis trans isomerization  cis dodec 3 enoyl CoA | Cis dodedec 3 enoyl CoAdodedecenoyl CoA n C121d3CoA => Trans-Dodec-2-enoyl-CoA | cytosol | - | PP_2136 | -
HACD27i: 3 hydroxyacyl CoA dehydrogenase  3 oxo  6Z  octadecenyl CoA | S 3 hydroxy 6Z octadecenyl CoA + Nicotinamide adenine dinucleotide => 3 oxo 6Z octadecenyl CoA + H+ + Nicotinamide adenine dinucleotide - reduced | cytosol | - | PP_2136 or PP_2214 | -
KAT27: Acetyl CoA C acyltransferase  cis hexadec 4 enoyl CoA | 3 oxo 6Z octadecenyl CoA + Coenzyme A => Acetyl-CoA + Cis hexadec 4 enoyl CoA | cytosol | - | PP_2137 or PP_2215 | -
HACD28i: 3 hydroxyacyl CoA dehydrogenase  3 oxo  4Z  hexadecenyl CoA | S 3 hydroxy 4Z hexadecenyl CoA + Nicotinamide adenine dinucleotide => 3 oxo 4Z hexadecenyl CoA + H+ + Nicotinamide adenine dinucleotide - reduced | cytosol | - | PP_2136 or PP_2214 | -
KAT28: Acetyl CoA C acyltransferase  cis tetradec 2 enoyl CoA | 3 oxo 4Z hexadecenyl CoA + Coenzyme A => Acetyl-CoA + Cis tetradec 2 enoyl CoATetradecenoyl CoA n C141 2Z CoA | cytosol | - | PP_2137 or PP_2215 | -
HACD29i: 3 hydroxyacyl CoA dehydrogenase  3 oxo  9Z 12Z  octadec dienyl CoA | S 3 hydroxy 9Z 12Z octadecedienyl CoA + Nicotinamide adenine dinucleotide => 3 oxo 9Z 12Z octadec dienyl CoA + H+ + Nicotinamide adenine dinucleotide - reduced | cytosol | - | PP_2136 or PP_2214 | -
KAT29: Acetyl CoA C acyltransferase  cis cis hexadec 7 10 dienoyl CoA | 3 oxo 9Z 12Z octadec dienyl CoA + Coenzyme A => Acetyl-CoA + Cis cis hexadec 7 10 dienoyl CoA | cytosol | - | PP_2137 or PP_2215 | -
HACD30i: 3 hydroxyacyl CoA dehydrogenase  3 oxo  7Z 10Z  hexadec dienyl CoA | 3-hydroxy-(7Z,10Z)-hexadecadienoyl-CoA + Nicotinamide adenine dinucleotide => 3-oxo-(7Z,10Z)-hexadecadienoyl-CoA + H+ + Nicotinamide adenine dinucleotide - reduced | cytosol | - | PP_2136 or PP_2214 | -
KAT30: Acetyl CoA C acyltransferase  cis cis tetradec 5 8 dienoyl CoA | 3-oxo-(7Z,10Z)-hexadecadienoyl-CoA + Coenzyme A => Acetyl-CoA + Cis cis tetradec 5 8 dienoyl CoA | cytosol | - | PP_2137 or PP_2215 | -
HACD31i: 3 hydroxyacyl CoA dehydrogenase  3 oxo  5Z 8Z  tetradec dienyl CoA | S 3 hydroxy 5Z 8Z tetradecedienyl CoA + Nicotinamide adenine dinucleotide => 3 oxo 5Z 8Z tetradec dienyl CoA + H+ + Nicotinamide adenine dinucleotide - reduced | cytosol | - | PP_2136 or PP_2214 | -
KAT31: Acetyl CoA C acyltransferase  cis cis dodedec 3 6 dienoyl CoA | 3 oxo 5Z 8Z tetradec dienyl CoA + Coenzyme A => Acetyl-CoA + Cis cis dodedec 3 6 dienoyl CoA | cytosol | - | PP_2137 or PP_2215 | -
23CTI3: Cis trans isomerization  cis trans isomerization  3Z 6Z dodec dienoyl CoA | Cis cis dodedec 3 6 dienoyl CoA => Trans cis dodedec 2 6 dienoyl CoA | cytosol | - | PP_2136 | -
HACD32i: 3 hydroxyacyl CoA dehydrogenase  3 oxo  6Z  dodedecenyl CoA | S 3 hydroxy 6Z dodedecenyl CoA + Nicotinamide adenine dinucleotide => 3 oxo 6Z dodedecenyl CoA + H+ + Nicotinamide adenine dinucleotide - reduced | cytosol | - | PP_2136 or PP_2214 | -
KAT32: Acetyl CoA C acyltransferase  4 cis decenoyl CoA | 3 oxo 6Z dodedecenyl CoA + Coenzyme A => Acetyl-CoA + 4 cis decenoyl CoA | cytosol | - | PP_2137 or PP_2215 | -
HACD33i: 3 hydroxyacyl CoA dehydrogenase  3 oxo  4Z  decenyl CoA | 3 Hydroxy 4Z decenoyl CoA + Nicotinamide adenine dinucleotide => 3 oxo 4Z decenoyl CoA + H+ + Nicotinamide adenine dinucleotide - reduced | cytosol | - | PP_2136 or PP_2214 | -
TAGLIPA160ex: Triacylglycerol lipase  extracellular hexadecanoate | H2O + Triacylglycerol hexadecanoate => 1,2-Diacyl-sn-glycerol (dihexadecanoyl, n-C16:0) + H+ + Hexadecanoate (n-C16:0) | extracellular space | - | PP_4854 | -
DAGLIPA160ex: Diacyl sn glycerol lipase  extracellular hexadecanoate | 1,2-Diacyl-sn-glycerol (dihexadecanoyl, n-C16:0) + H2O => 1 Acyl sn glycerol hexadecanoate + H+ + Hexadecanoate (n-C16:0) | extracellular space | - | PP_4854 | -
MAGLIPA160ex: Acylglycerol lipase  extracellular hexadecanoate | 1 Acyl sn glycerol hexadecanoate + H2O => H+ + Glycerol + Hexadecanoate (n-C16:0) | extracellular space | - | PP_4854 | -
TAGLIPA180ex: Triacylglycerol lipase  extracellular octadecanoate | H2O + Triacylglycerol octadecanoate => 1,2-Diacyl-sn-glycerol (dioctadecanoyl, n-C18:0) + H+ + Octadecanoate (n-C18:0) | extracellular space | - | PP_4854 | -
DAGLIPA180ex: Diacyl sn glycerol lipase  extracellular octadecanoate | 1,2-Diacyl-sn-glycerol (dioctadecanoyl, n-C18:0) + H2O => 1 Acyl sn glycerol octadecanoate + H+ + Octadecanoate (n-C18:0) | extracellular space | - | PP_4854 | -
MAGLIPA180ex: Acylglycerol lipase  extracellular octadecanoate | 1 Acyl sn glycerol octadecanoate + H2O => H+ + Glycerol + Octadecanoate (n-C18:0) | extracellular space | - | PP_4854 | -
TAGLIPA181d9ex: Triacylglycerol lipase  extracellular nC181d9 | H2O + Triacylglycerol nC181d9 => 1 2 Diacyl sn glycerol nC181d9 + H+ + Octadecenoate (n-C18:1) | extracellular space | - | PP_4854 | -
DAGLIPA181d9ex: Diacyl sn glycerol lipase  extracellular nC181d9 | 1 2 Diacyl sn glycerol nC181d9 + H2O => 1 Acyl sn glycerol nC181d9 + H+ + Octadecenoate (n-C18:1) | extracellular space | - | PP_4854 | -
MAGLIPA181d9ex: Acylglycerol lipase  extracellular nC181d9 | 1 Acyl sn glycerol nC181d9 + H2O => H+ + Glycerol + Octadecenoate (n-C18:1) | extracellular space | - | PP_4854 | -
TAGLIPA182d9d12: Triacylglycerol lipase  extracellular nC181d9d12 | H2O + Triacylglycerol nC182d9d12 => 1 2 Diacyl sn glycerol nC182d9d12 + H+ + Linoleic acid (all cis C18:2) n-6 | extracellular space | - | PP_4854 | -
DAGLIPA182d9d12ex: Diacyl sn glycerol lipase  extracellular nC181d9d12 | 1 2 Diacyl sn glycerol nC182d9d12 + H2O => 1 Acyl sn glycerol nC182d9d12 + H+ + Linoleic acid (all cis C18:2) n-6 | extracellular space | - | PP_4854 | -
MAGLIPA182d9d12ex: Acylglycerol lipase  extracellular nC181d9d12 | 1 Acyl sn glycerol nC182d9d12 + H2O => H+ + Glycerol + Linoleic acid (all cis C18:2) n-6 | extracellular space | - | PP_4854 | -
3HPTNCOAR: 3R 3 Hydroxypentanoyl CoA reductase | 3-Hydroxypentoyl-CoA + Nicotinamide adenine dinucleotide phosphate => H+ + Nicotinamide adenine dinucleotide phosphate - reduced + 3 Oxopentanoyl CoA | cytosol | - | PP_2136 | -
KAT33: 3 Oxopentanoyl CoA thiolase | Coenzyme A + 3 Oxopentanoyl CoA => Acetyl-CoA + Propanoyl-CoA | cytosol | - | PP_2137 | -

Genes: PP_2136, PP_1893, PP_2217, PP_4762, PP_2213, PP_4549, PP_4550, PP_2214, PP_2137, PP_2215, PP_4854, PP_0368